One subsystem of FSW8-bin-1_model_KBase_model (celawson87/reverseEcology), a genome-scale metabolic model of an organism or community that the file does not name: 7 reactions and 4 genes.
The model file names no subsystems; reactions are grouped by the subsystem or pathway that their identifiers have in BiGG, VMH, KEGG or MetaCyc, so a group may be only a fragment of its pathway.

reaction | equation | compartment | EC | gene rule | PMID
2S 3R 3 hydroxybutane 1 2 3 tricarboxylate pyruvate lyase succinate forming | Methylisocitrate ⇌ Pyruvate + Succinate | cytosol_0 | 4.1.3.30 | FSW8-bin-1.genome.CDS.2910 | -
Malonyl CoA pyruvate carboxytransferase | Pyruvate + Malonyl-CoA ⇌ Acetyl-CoA + Oxaloacetate | cytosol_0 | 2.1.3.1 | FSW8-bin-1.genome.CDS.2837 | -
(S)-2-Methyl-3-oxopropanoyl-CoA:pyruvate carboxyltransferase | Pyruvate + D-methylmalonyl-CoA ⇌ Oxaloacetate + Propionyl-CoA | cytosol_0 | 2.1.3.1 | FSW8-bin-1.genome.CDS.2837 | -
Propanoate:CoA ligase (ADP-forming) | ATP + CoA + Propionate ⇌ ADP + Phosphate + Propionyl-CoA | cytosol_0 | 6.2.1.13 | FSW8-bin-1.genome.CDS.1542 | -
3 oxopropanoate NADP oxidoreductase CoA malonylating | NADP + CoA + 3-Oxopropanoate ⇌ NADPH + H+ + Malonyl-CoA | cytosol_0 | 1.2.1.-, 1.2.1.18, 1.2.1.75 | FSW8-bin-1.genome.CDS.2329 | -
ATP propanoate adenylyltransferase | PPi + Propionyladenylate → ATP + Propionate | cytosol_0 | 6.2.1.1, 6.2.1.17 | FSW8-bin-1.genome.CDS.1542 | -
Propionyladenylate CoA propionyltransferase | CoA + Propionyladenylate → AMP + H+ + Propionyl-CoA | cytosol_0 | 6.2.1.1, 6.2.1.17 | FSW8-bin-1.genome.CDS.1542 | -

Genes: FSW8-bin-1.genome.CDS.2837, FSW8-bin-1.genome.CDS.2910, FSW8-bin-1.genome.CDS.2329, FSW8-bin-1.genome.CDS.1542

Subsystem: Propanoate metabolism